Biosynthesis of unsaturated fatty acids in Escherichia coli O111:H- (strain 11128 / EHEC)
Subsystem of Path2Models BMID000000141459, a genome-scale metabolic model of Escherichia coli O111:H- (strain 11128 / EHEC). It holds 11 reactions and 11 genes.
The model assigns no subsystems; reactions are grouped by the KEGG pathway of their KEGG reaction, so a group may be only a fragment of its pathway. Arrows are two-way because the pipeline did not curate directions.

- H(+) + NADH(2-) + (2E)-Octadecenoyl-[acp] ⇌ Octadecanoyl-[acyl-carrier protein] + NAD(+) in the intracellular. R07765 (EC 1.3.1.93), encoded by ECO111_1671. KEGG R07765.
- H2O + (2E)-Octadecenoyl-[acp] ⇌ 3-Hydroxyoctadecanoyl-[acp] in the intracellular. R07764 (EC 4.2.1.134), encoded by ECO111_0181. KEGG R07764.
- H(+) + 3-Oxostearoyl-[acp] + NADPH ⇌ 3-Hydroxyoctadecanoyl-[acp] + NADP(+) in the intracellular. R07763 (EC 1.1.1.100), encoded by ECO111_1370. KEGG R07763.
- H(+) + 3-oxooctadecanoyl-CoA(4-) + NADPH ⇌ 3-hydroxyoctadecanoyl-CoA(4-) + NADP(+) in the intracellular. R07759 (EC 1.1.1.-, 1.1.1.211, 1.1.1.330), encoded by ECO111_1370. KEGG R07759.
- H2O + trans-2-octadecenoyl-CoA(4-) ⇌ 3-hydroxyoctadecanoyl-CoA(4-) in the intracellular. R07760 (EC 4.2.1.-, 4.2.1.134, 4.2.1.17, 4.2.1.74), no gene assigned. KEGG R07760.
- CO(2) + 3-Oxostearoyl-[acp] + holo-[acyl-carrier protein] ⇌ carboxyacetyl-[acyl-carrier protein] + palmitoyl-[acyl-carrier protein] in the intracellular. R07762 (EC 2.3.1.179, 2.3.1.199, 2.3.1.41), encoded by ECO111_1372 or ECO111_3071. KEGG R07762.
- H2O + (2E,6Z,9Z,12Z,15Z,18Z)-Tetracosahexa-2,6,9,12,15,18-enoyl-CoA ⇌ (6Z,9Z,12Z,15Z,18Z)-3-Hydroxytetracosapenta-6,9,12,15,18-enoyl-CoA in the intracellular. R07951 (EC 4.2.1.-), encoded by ECO111_3088 or ECO111_4672. KEGG R07951.
- H2O + palmitoyl-CoA ⇌ H(+) + palmitate + CoA in the intracellular. Palmitoyl-CoA hydrolase (EC 3.1.2.2, 3.1.2.22), encoded by ECO111_1985 or ECO111_0485 or ECO111_0529 or ECO111_2311. KEGG R01274.
- H2O + stearoyl-CoA(4-) ⇌ H(+) + CoA + stearate in the intracellular. Stearoyl-CoA hydrolase (EC 3.1.2.2, 3.1.2.20), encoded by ECO111_0485 or ECO111_0529. KEGG R08174.
- H2O + oleoyl-CoA(4-) ⇌ H(+) + CoA + oleate in the intracellular. Oleoyl-CoA hydrolase (EC 3.1.2.-, 3.1.2.2, 3.1.2.20), encoded by ECO111_0485 or ECO111_0529. KEGG R08176.
- H2O + (2E,6Z,9Z,12Z,15Z,18Z,21Z)-Tetracosahepta-2,6,9,12,15,18,21-enoyl- CoA ⇌ (6Z,9Z,12Z,15Z,18Z,21Z)-3-Hydroxytetracosahexa-6,9,12,15,18,21- enoyl-CoA in the intracellular. R07935 (EC 4.2.1.-, 4.2.1.74), encoded by ECO111_3088 or ECO111_4672. KEGG R07935.

Genes: ECO111_1671, ECO111_0181, ECO111_1372, ECO111_3071, ECO111_1370, ECO111_3088, ECO111_4672, ECO111_1985, ECO111_0485, ECO111_0529, ECO111_2311